bin_038 (David-Lee86/min-com-choc): gliotoxin biosynthesis
Organism: an organism or community that the file does not name
9 reactions and 5 genes.

reaction | equation | compartment | EC | gene rule | PMID
RXN-15678 | L-phenylalanine + L-serine + 2 ATP -> cyclo(L-phenylalanyl-L-seryl) + 2 ADP + 2 phosphate + 2 H+ | cytosol | - | - | -
RXN-15679: cyclo(L-Phe-L-Ser) monooxygenase | cyclo(L-phenylalanyl-L-seryl) + 2 a reduced [NADPH-hemoprotein reductase] + 2 dioxygen -> 3-benzyl-3,6-dihydroxy-6-(hydroxymethyl)-diketopiperazine + 2 an oxidized [NADPH-hemoprotein reductase] + 2 H2O | cytosol | - | - | -
RXN-15680: 3-benzyl-3,6-dihydroxy-6-(hydroxymethyl)-diketopiperazine glutathione S-transferase | 3-benzyl-3,6-dihydroxy-6-(hydroxymethyl)-diketopiperazine + 2 glutathione -> 3-benzyl-3,6 -bis(glutathione)- 6-(hydroxymethyl)-diketopiperazine + 2 H2O | cytosol | - | (bin_038_contig6_245444_245878_-) or (bin_038_contig6_768910_769605_-) or (bin_038_contig6_1702382_1702744_-) or (bin_038_contig6_245065_245334_-) | -
RXN-15681: 3-benzyl-3,6 -bis(glutathione)- 6-(hydroxymethyl)-diketopiperazine γ-glutamyltransferase | 3-benzyl-3,6 -bis(glutathione)- 6-(hydroxymethyl)-diketopiperazine -> 3-benzyl-3,6 -bis(cysteinylglycine)- 6-(hydroxymethyl)-diketopiperazine + 2 5-oxo-L-proline | cytosol | - | - | -
RXN-15682 | 3-benzyl-3,6 -bis(cysteinylglycine)- 6-(hydroxymethyl)-diketopiperazine + 2 H2O -> 3-benzyl-3,6 -bis(cysteinyl)- 6-(hydroxymethyl)-diketopiperazine + 2 glycine | cytosol | - | - | -
RXN-15683 | 3-benzyl-3,6 -bis(cysteinyl)- 6-(hydroxymethyl)-diketopiperazine + 2 H2O -> 3-benzyl-3,6 -dithio-6-(hydroxymethyl)-diketopiperazine + 2 ammonium + 2 pyruvate | cytosol | - | - | -
RXN-15684: FAD-dependent 3-benzyl-3,6 -dithio-6-(hydroxymethyl)-diketopiperazine dithiol oxidase | 3-benzyl-3,6 -dithio-6-(hydroxymethyl)-diketopiperazine + dioxygen -> 3-benzyl-3,6 -disulfide-6-(hydroxymethyl)-diketopiperazine + hydrogen peroxide | cytosol | - | bin_038_contig6_1085742_1087508_- | -
RXN-15685 | 3-benzyl-3,6 -disulfide-6-(hydroxymethyl)-diketopiperazine -> N-desmethyl-gliotoxin | cytosol | - | - | -
RXN-15686 | S-adenosyl-L-methionine + N-desmethyl-gliotoxin -> gliotoxin + S-adenosyl-L-homocysteine + H+ | cytosol | - | - | -

Genes: bin_038_contig6_245444_245878_-, bin_038_contig6_768910_769605_-, bin_038_contig6_1702382_1702744_-, bin_038_contig6_245065_245334_-, bin_038_contig6_1085742_1087508_-